Phospholipid Biosynthesis CL(12:0(3-OH)/14:0(3-OH)/12:0(3-OH)/14:0(3-OH)) (SMP0001932, PW001918)

Organism: Escherichia coli
Category: Metabolite Pathway / Metabolic

Summary
Phospholipids are membrane components in E. coli. The major phospholipids of E. coli are phosphatidylethanolamine, phosphatidylglycerol, and cardiolipin. All phospholipids contain sn-glycerol-3-phosphate esterified with fatty acids at the sn-1 and sn-2 positions. The reaction starts from a glycerone phosphate (dihydroxyacetone phosphate) produced in glycolysis. The glycerone phosphate is transformed into an sn-glycerol 3-phosphate (glycerol 3 phosphate) by NADPH-driven glycerol-3-phosphate dehydrogenase. sn-Glycerol 3-phosphate is transformed to a 1-acyl-sn-glycerol 3-phosphate (lysophosphatidic acid). This can be achieved by an sn-glycerol-3-phosphate acyltransferase that interacts either with a long-chain acyl-CoA or with an acyl-[acp]. The 1-acyl-sn-glycerol 3-phosphate is transformed into a 1,2-diacyl-sn-glycerol 3-phosphate (phosphatidic acid) through a 1-acylglycerol-3-phosphate O-acyltransferase. This compound is then converted into a CPD-diacylglycerol through a CTP phosphatidate cytididyltransferase. CPD-diacylglycerol can be transformed either into an L-1-phosphatidylserine or an L-1-phosphatidylglycerol-phosphate through a phosphatidylserine synthase or a phosphatidylglycerophosphate synthase, respectively. The L-1-phosphatidylserine transforms into L-1-phosphatidylethanolamine through a phosphatidylserine decarboxylase. On the other hand, L-1-phosphatidylglycerol-phosphate gets transformed into an L-1-phosphatidyl-glycerol through a phosphatidylglycerophosphatase. These 2 products combine to produce a cardiolipin and an ethanolamine. The L-1 phosphatidyl-glycerol can also interact with cardiolipin synthase resulting in a glycerol and a cardiolipin.

Reactions and transport
1. Dihydroxyacetone phosphate + Hydrogen Ion + NADPH => NADP + Glycerol 3-phosphate; catalyst: glycerol-3-phosphate dehydrogenase (aerobic) (gpsA); EC 1.1.1.94
2. Acyl carrier protein (acpP) + Glycerol 3-phosphate => Acyl carrier protein (acpP) + LPA(18:1(9Z)/0:0); catalyst: Glycerol-3-phosphate acyltransferase (plsB)
3. LPA(18:1(9Z)/0:0) + Stearoyl-CoA => Coenzyme A + DG(19:1(9Z)/18:1(9Z)/0:0); catalyst: 1-acyl-sn-glycerol-3-phosphate acyltransferase (plsC)
4. Acyl carrier protein (acpP) + LPA(18:1(9Z)/0:0) => Acyl carrier protein (acpP) + DG(19:1(9Z)/18:1(9Z)/0:0); catalyst: 1-acyl-sn-glycerol-3-phosphate acyltransferase (plsC)
5. Octadecenoyl-CoA (N-C18:1CoA) + Glycerol 3-phosphate => Coenzyme A + LPA(18:1(9Z)/0:0); catalyst: Glycerol-3-phosphate acyltransferase (plsB)
6. Cytidine triphosphate + Hydrogen Ion + 2 DG(12:0(3-OH)/14:0(3-OH)/0:0) => 2 CDP-DG(12:0(3-OH)/14:0(3-OH)) + Pyrophosphate; catalyst: Phosphatidate cytidylyltransferase (cdsA)
7. 2 CDP-DG(12:0(3-OH)/14:0(3-OH)) + Glycerol 3-phosphate => Cytidine monophosphate + Hydrogen Ion + 2 PGP(12:0(3-OH)/14:0(3-OH)); catalyst: CDP-diacylglycerol--glycerol-3-phosphate 3-phosphatidyltransferase (pgsA)
8. Water + 2 PGP(12:0(3-OH)/14:0(3-OH)) => Phosphate + 2 PG(12:0(3-OH)/14:0(3-OH)); catalyst: phosphatidylglycerophosphatase (pgpB, pgpA)
9. 2 PG(12:0(3-OH)/14:0(3-OH)) => Glycerol + CL(12:0(3-OH)/14:0(3-OH)/12:0(3-OH)/14:0(3-OH)); catalyst: cardiolipin synthase (clsB, clsA); EC 2.7.8.-

Linked pathways
glycolysis and pyruvate dehydrogenase (SMP00807)

Proteins
1-acyl-sn-glycerol-3-phosphate acyltransferase (plsC, P26647); Cardiolipin synthase (clsA, P0A6H8); Glycerol-3-phosphate dehydrogenase [NAD(P)+] (gpsA, P0A6S7); Phosphatidylglycerophosphatase A (pgpA, P18200); Putative cardiolipin synthase ybhO (clsB, P0AA84); Acyl carrier protein (acpP, P0A6A8); Glycerol-3-phosphate acyltransferase (plsB, P0A7A7); CDP-diacylglycerol--glycerol-3-phosphate 3-phosphatidyltransferase (pgsA, P0ABF8); Phosphatidate cytidylyltransferase (cdsA, P0ABG1); Phosphatidylglycerophosphatase B (pgpB, P0A924)

Metabolites
CDP-DG(12:0(3-OH)/14:0(3-OH)); CL(12:0(3-OH)/14:0(3-OH)/12:0(3-OH)/14:0(3-OH)); Coenzyme A; Cytidine monophosphate; Cytidine triphosphate; DG(12:0(3-OH)/14:0(3-OH)/0:0); DG(19:1(9Z)/18:1(9Z)/0:0); Dihydroxyacetone phosphate; Glycerol; Glycerol 3-phosphate; Hydrogen Ion; LPA(18:1(9Z)/0:0); NADP; NADPH; Octadecenoyl-CoA (N-C18:1CoA); PG(12:0(3-OH)/14:0(3-OH)); PGP(12:0(3-OH)/14:0(3-OH)); Phosphate; Pyrophosphate; Stearoyl-CoA; Water

References
PMID 26443744, PMID 8041620, PMID 9278503, PMID 16738553, PMID 10074094, PMID 6251087, PMID 6997313, PMID 1557036, PMID 2995358, PMID 2002065, PMID 9205837, PMID 3042771, PMID 7610040, PMID 3003065, PMID 8195097, PMID 9097040, PMID 2846511, PMID 8940025